Lactobacillus versmoldensis DSM 14857 = KCTC 3814 (Tjmoutinho/Lactobacillus): alpha-Linolenic acid metabolism
Organism: Companilactobacillus versmoldensis DSM 14857 = KCTC 3814
3 reactions and 1 gene.
The model file names no subsystems; reactions are grouped by the subsystem or pathway that their identifiers have in BiGG, VMH, KEGG or MetaCyc, so a group may be only a fragment of its pathway.

reaction | equation | compartment | EC | gene rule | PMID
rxn07680_c: rxn07680 | NAD + 3-Hydroxy-OPC8-CoA <-> NADH + H+ + 3-Oxo-OPC8-CoA | cytosol | 1.1.1.211, 1.1.1.35 | 1423815_._3_._peg_._1047 | -
rxn07688_c: rxn07688 | NAD + 3-Hydroxy-OPC4-CoA <-> NADH + H+ + 3-Oxo-OPC4-CoA | cytosol | 1.1.1.211, 1.1.1.35 | 1423815_._3_._peg_._1047 | -
rxn07684_c: rxn07684 | NAD + 3-Hydroxy-OPC6-CoA <-> NADH + H+ + 3-Oxo-OPC6-CoA | cytosol | 1.1.1.211, 1.1.1.35 | 1423815_._3_._peg_._1047 | -